# Phospholipid Biosynthesis CL(15:0cycw5/15:0cycw5/16:0/14:0) (SMP0121394, PW122702)

Organism: Pseudomonas aeruginosa
Category: Metabolic
Propagated by homology from PW001066

## Steps
1. Dihydroxyacetone phosphate + Hydrogen Ion + NADPH => NADP + Glycerol 3-phosphate; catalyst: glycerol-3-phosphate dehydrogenase (aerobic); EC 1.1.1.94
2. Glycerol 3-phosphate + 9,10-Methylenetetradecanoyl-CoA => Coenzyme A + LPA(15:0cycw5/0:0); catalyst: Glycerol-3-phosphate acyltransferase (plsB)
3. LPA(15:0cycw5/0:0) + acyl-[acp] => a holo-[acyl-carrier protein] + PA(15:0cycw5/15:0cycw5); EC 2.3.1.51
4. Cytidine triphosphate + PA(15:0cycw5/15:0cycw5) + Hydrogen Ion => CDP-DG(15:0cycw5/15:0cycw5) + Pyrophosphate
5. L-Serine + CDP-DG(15:0cycw5/15:0cycw5) => Cytidine monophosphate + Hydrogen Ion + PS(15:0cycw5/15:0cycw5)
6. Hydrogen Ion + PS(15:0cycw5/15:0cycw5) => PE(15:0cycw5/15:0cycw5) + Carbon dioxide; catalyst: Phosphatidylserine decarboxylase proenzyme (psd)
7. LPA(15:0cycw5/0:0) + 9,10-Methylenetetradecanoyl-CoA => Coenzyme A + PA(15:0cycw5/15:0cycw5)
8. acyl-[acp] + Glycerol 3-phosphate => a holo-[acyl-carrier protein] + LPA(15:0cycw5/0:0); catalyst: Glycerol-3-phosphate acyltransferase (plsB); EC 2.3.1.15
9. CDP-DG(16:0/14:0) + Glycerol 3-phosphate => Cytidine monophosphate + PGP(16:0/14:0) + Hydrogen Ion; EC 2.7.8.5
10. Water + PGP(16:0/14:0) => PG(16:0/14:0) + Phosphate; catalyst: phosphatidylglycerophosphatase; EC 3.1.3.27
11. PG(16:0/14:0) + PG(15:0cycw5/15:0cycw5) => Glycerol + CL(15:0cycw5/15:0cycw5/16:0/14:0); catalyst: cardiolipin synthase (clsA); EC 2.7.8.-
12. PE(15:0cycw5/15:0cycw5) + PG(16:0/14:0) => Ethanolamine + CL(15:0cycw5/15:0cycw5/16:0/14:0)

## Linked pathways
Glycolysis and Pyruvate Dehydrogenase (SMP0000807) via Dihydroxyacetone phosphate

## Proteins
Cardiolipin synthase A (clsA, B7V5T6); acyl-[acp]; Phosphatidylserine decarboxylase proenzyme (psd, A6VD70); Glycerol-3-phosphate acyltransferase (plsB, B7V2U0)

## Metabolites
9,10-Methylenetetradecanoyl-CoA; CDP-DG(15:0cycw5/15:0cycw5); CDP-DG(16:0/14:0); CL(15:0cycw5/15:0cycw5/16:0/14:0); Carbon dioxide; Coenzyme A; Cytidine monophosphate; Cytidine triphosphate; Dihydroxyacetone phosphate; Ethanolamine; Glycerol; Glycerol 3-phosphate; Hydrogen Ion; L-Serine; LPA(15:0cycw5/0:0); NADP; NADPH; PA(15:0cycw5/15:0cycw5); PE(15:0cycw5/15:0cycw5); PG(15:0cycw5/15:0cycw5); PG(16:0/14:0); PGP(16:0/14:0); PS(15:0cycw5/15:0cycw5); Phosphate; Pyrophosphate; Water; a holo-[acyl-carrier protein]

## Summary
Phospholipids are membrane components in P. aeruginosa. All phospholipids contain sn-glycerol-3-phosphate esterified with fatty acids at the sn-1 and sn-2 positions. The reaction starts from a glycerone phosphate (dihydroxyacetone phosphate) produced in glycolysis. The glycerone phosphate is transformed into an sn-glycerol 3-phosphate (glycerol 3 phosphate) by NADPH-driven glycerol-3-phosphate dehydrogenase. sn-Glycerol 3-phosphate is transformed to a 1-acyl-sn-glycerol 3-phosphate (lysophosphatidic acid). This can be achieved by an sn-glycerol-3-phosphate acyltransferase that interacts either with a long-chain acyl-CoA or with an acyl-[acp]. The 1-acyl-sn-glycerol 3-phosphate is transformed into a 1,2-diacyl-sn-glycerol 3-phosphate (phosphatidic acid) through a 1-acylglycerol-3-phosphate O-acyltransferase. This compound is then converted into a CPD-diacylglycerol through a CTP phosphatidate cytididyltransferase. CPD-diacylglycerol can be transformed either into an L-1-phosphatidylserine or an L-1-phosphatidylglycerol-phosphate through a phosphatidylserine synthase or a phosphatidylglycerophosphate synthase, respectively. The L-1-phosphatidylserine transforms into L-1-phosphatidylethanolamine through a phosphatidylserine decarboxylase. On the other hand, L-1-phosphatidylglycerol-phosphate gets transformed into an L-1-phosphatidyl-glycerol through a phosphatidylglycerophosphatase. These 2 products combine to produce a cardiolipin and an ethanolamine. The L-1 phosphatidyl-glycerol can also interact with cardiolipin synthase resulting in a glycerol and a cardiolipin.